Tyrosine metabolism in Campylobacter jejuni subsp jejuni P110B
Subsystem of AGORA2 Campylobacter jejuni subsp jejuni P110B, a genome-scale metabolic model of Campylobacter jejuni subsp jejuni P110B, version 2.01. It holds 7 reactions and 11 genes.

1. 3, 4-Dihydroxyphenylethyleneglycol:NAD+ Oxidoreductase, EC 1.1.1.1
   3,4-Dihydroxymandelaldehyde + H+ + NADH <-> 3,4-Dihydroxyphenylethyleneglycol + NAD+  (cytosol)
   Genes: CJJP110B_RS0107715 or WP_002864264.1

2. Arogenate dehydrogenase (NAD+), EC 1.3.1.43
   L-Arogenate + NAD+ <-> CO2 + NADH + L-tyrosine  (cytosol)
   Genes: 885273.3.1024_24.peg

3. 2-iminoacetate synthase
   S-Adenosyl-L-methionine + NADPH + L-tyrosine <-> 5-Deoxyadenosine + H+ + Iminoglycine + L-methionine + NADP+ + p-Cresol  (cytosol)
   Genes: 885273.3.627.peg

4. Tyrosine Transaminase, EC 2.6.1.1, 2.6.1.5, 2.6.1.57, 2.6.1.9
   2-Oxoglutarate + L-tyrosine <-> 3-(4-hydroxyphenyl)pyruvate + L-glutamate  (cytosol)
   Genes: 885273.3.1403_17_20.peg or 885273.3.1403_17_20.peg or 885273.3.1640_21.peg or 885273.3.358_21.peg

5. prephenate dehydrogenase, EC 1.3.1.12
   NAD+ + Prephenate -> 3-(4-hydroxyphenyl)pyruvate + CO2 + NADH  (cytosol)
   Genes: 885273.3.1024_24.peg

6. PrephenateNADP+ oxidoreductase(decarboxylating), EC 1.3.1.13
   NADP+ + Prephenate -> 3-(4-hydroxyphenyl)pyruvate + CO2 + NADPH  (cytosol)
   Genes: CJJP110B_RS0105345 or WP_002851653.1

7. ATP:[protein]-L-tyrosine O-phosphotransferase (receptor-type)
   ATP + H+ + Protein tyrosine <-> Protein Tyrosine Phosphate + ADP  (cytosol)
   Genes: WP_019260299.1 or WP_019260215.1

Genes: 885273.3.627.peg, CJJP110B_RS0107715, WP_002864264.1, 885273.3.1024_24.peg, CJJP110B_RS0105345, WP_002851653.1, WP_019260299.1, WP_019260215.1, 885273.3.1403_17_20.peg, 885273.3.1640_21.peg, 885273.3.358_21.peg